marinum_gcf (tomstoten/bionetwork_project): genome-scale metabolic model of an organism or community that the file does not name
File marinum_gcf.sbml in the GitHub repository tomstoten/bionetwork_project.

The model has 305 reactions, 303 metabolites and 0 genes. Metabolites by compartment: cytosol 250, extracellular 53.
The model file names no subsystems; reactions are grouped by the subsystem or pathway that their identifiers have in BiGG, VMH, KEGG or MetaCyc, so a group may be only a fragment of its pathway.

Subsystems (reactions, genes):
- Reactions with no subsystem: 121, 0
- Exchange and demand reactions: 54, 0
- Transport: 48, 0
- Purine metabolism: 6, 0
- Histidine metabolism: 4, 0
- Glycine, serine and threonine metabolism: 4, 0
- Sulfur metabolism: 4, 0
- Arginine and proline metabolism: 4, 0
- Chloroalkane and chloroalkene degradation: 4, 0
- Nicotinate and nicotinamide metabolism: 2, 0
- Vitamin B6 metabolism: 2, 0
- pyoverdine I biosynthesis: 2, 0
- Lysine degradation: 2, 0
- Glycerolipid metabolism: 2, 0
- superpathway of fatty acid biosynthesis initiation (E. coli): 2, 0
- Glycerophospholipid metabolism: 2, 0
- Pyrimidine metabolism: 2, 0
- pyrimidine deoxyribonucleotides de novo biosynthesis II: 2, 0
- lupanine biosynthesis: 2, 0
- Cyanoamino acid metabolism: 2, 0
- Carotenoid biosynthesis: 2, 0
- Alanine, aspartate and glutamate metabolism: 2, 0
- Riboflavin metabolism: 2, 0
- nitrite-dependent anaerobic methane oxidation: 1, 0
- Inositol phosphate metabolism: 1, 0
- superpathway of indole-3-acetate conjugate biosynthesis: 1, 0
- superpathway of histidine, purine, and pyrimidine biosynthesis: 1, 0
- One carbon pool by folate: 1, 0
- 4-aminophenol degradation: 1, 0
- L-phenylalanine degradation III: 1, 0
- Porphyrin and chlorophyll metabolism: 1, 0
- Valine, leucine and isoleucine biosynthesis: 1, 0
- pyridoxal 5'-phosphate biosynthesis II: 1, 0
- Glutathione metabolism: 1, 0
- L-tyrosine degradation III: 1, 0
- Glycolysis / Gluconeogenesis: 1, 0
- lovastatin biosynthesis: 1, 0
- Biosynthesis of 12-, 14- and 16-membered macrolides: 1, 0
- superpathway of cytosolic glycolysis (plants), pyruvate dehydrogenase and TCA cycle: 1, 0
- indole-3-acetate inactivation II: 1, 0
- superpathway of purine nucleotides de novo biosynthesis II: 1, 0
- nitrogen fixation II (flavodoxin): 1, 0
- NAD/NADH phosphorylation and dephosphorylation: 1, 0
- superpathway of phospholipid biosynthesis I (bacteria): 1, 0
- superpathway of phospholipid biosynthesis II (plants): 1, 0
- suberin monomers biosynthesis: 1, 0
- trichloroethene degradation: 1, 0
- Metabolism of xenobiotics by cytochrome P450: 1, 0
- Starch and sucrose metabolism: 1, 0
- iron reduction and absorption: 1, 0
- 1,3-propanediol biosynthesis (engineered): 1, 0

Biomass reaction Biomass Reaction: 0.4 Protein biosynthesis + 0.15 RNA transcription + 0.05 DNA replication + 0.05 Lipid + 0.2 Cofactor Pool + 20 H2O + 20 ATP => Biomass + 20 ADP + 20 Phosphate